Fatty acid metabolism - Curtobacterium citreum
KEGG pathway ccit01212
Organism: Curtobacterium citreum (Prokaryotes > Bacteria > Actinomycetota > Curtobacterium)
Projected from a reference pathway through KEGG orthologs, so not all of it need apply to this organism.
Class: Pathway map

beta-Oxidation (module M00087, partly present):
(1) Palmitoyl-CoA => trans-Hexadec-2-enoyl-CoA. Palmitoyl-CoA + FAD <=> trans-Hexadec-2-enoyl-CoA + FADH2 (R01279, EC 1.3.3.6, 1.3.8.7). Catalysed by acyl-CoA oxidase: QPK07_08100; acyl-CoA dehydrogenase: QPK07_07115.
(2) trans-Hexadec-2-enoyl-CoA <=> (S)-3-Hydroxyhexadecanoyl-CoA. Reaction R04738. No gene is listed for this step.
(3) (S)-3-Hydroxyhexadecanoyl-CoA <=> 3-Oxopalmitoyl-CoA. Reaction R04737. No gene is listed for this step.
(4) 3-Oxopalmitoyl-CoA <=> Tetradecanoyl-CoA + Acetyl-CoA. Tetradecanoyl-CoA + Acetyl-CoA <=> CoA + 3-Oxopalmitoyl-CoA (R03991, EC 2.3.1.16). Catalysed by acetyl-CoA acyltransferase: QPK07_07610.
(5) Tetradecanoyl-CoA => trans-Tetradec-2-enoyl-CoA. Tetradecanoyl-CoA + FAD <=> trans-Tetradec-2-enoyl-CoA + FADH2 (R03990, EC 1.3.3.6, 1.3.8.7). Catalysed by acyl-CoA oxidase: QPK07_08100; acyl-CoA dehydrogenase: QPK07_07115.
(6) trans-Tetradec-2-enoyl-CoA <=> (S)-3-Hydroxytetradecanoyl-CoA. Reaction R04740. No gene is listed for this step.
(7) (S)-3-Hydroxytetradecanoyl-CoA <=> 3-Oxotetradecanoyl-CoA. Reaction R04739. No gene is listed for this step.
(8) 3-Oxotetradecanoyl-CoA <=> Lauroyl-CoA + Acetyl-CoA. Lauroyl-CoA + Acetyl-CoA <=> CoA + 3-Oxotetradecanoyl-CoA (R03858, EC 2.3.1.16). Catalysed by acetyl-CoA acyltransferase: QPK07_07610.
(9) Lauroyl-CoA => 2-trans-Dodecenoyl-CoA. Lauroyl-CoA + FAD <=> 2-trans-Dodecenoyl-CoA + FADH2 (R03857, EC 1.3.3.6, 1.3.8.7). Catalysed by acyl-CoA oxidase: QPK07_08100; acyl-CoA dehydrogenase: QPK07_07115.
(10) 2-trans-Dodecenoyl-CoA <=> (S)-3-Hydroxydodecanoyl-CoA. Reaction R04170. No gene is listed for this step.
(11) (S)-3-Hydroxydodecanoyl-CoA <=> 3-Oxododecanoyl-CoA. Reaction R04741. No gene is listed for this step.
(12) 3-Oxododecanoyl-CoA <=> Decanoyl-CoA + Acetyl-CoA. Decanoyl-CoA + Acetyl-CoA <=> CoA + 3-Oxododecanoyl-CoA (R04742, EC 2.3.1.16). Catalysed by acetyl-CoA acyltransferase: QPK07_07610.
(13) Decanoyl-CoA => trans-Dec-2-enoyl-CoA. Decanoyl-CoA + FAD <=> trans-Dec-2-enoyl-CoA + FADH2 (R04754, EC 1.3.3.6, 1.3.8.7). Catalysed by acyl-CoA oxidase: QPK07_08100; acyl-CoA dehydrogenase: QPK07_07115.
(14) trans-Dec-2-enoyl-CoA <=> (S)-Hydroxydecanoyl-CoA. Reaction R04744. No gene is listed for this step.
(15) (S)-Hydroxydecanoyl-CoA <=> 3-Oxodecanoyl-CoA. Reaction R04743. No gene is listed for this step.
(16) 3-Oxodecanoyl-CoA <=> Octanoyl-CoA + Acetyl-CoA. Octanoyl-CoA + Acetyl-CoA <=> CoA + 3-Oxodecanoyl-CoA (R03778, EC 2.3.1.16). Catalysed by acetyl-CoA acyltransferase: QPK07_07610.
(17) Octanoyl-CoA => trans-Oct-2-enoyl-CoA. Octanoyl-CoA + FAD <=> trans-Oct-2-enoyl-CoA + FADH2 (R03777, EC 1.3.3.6, 1.3.8.7). Catalysed by acyl-CoA oxidase: QPK07_08100; acyl-CoA dehydrogenase: QPK07_07115.
(18) trans-Oct-2-enoyl-CoA <=> (S)-3-Hydroxyoctanoyl-CoA. Reaction R04746. No gene is listed for this step.
(19) (S)-3-Hydroxyoctanoyl-CoA <=> 3-Oxooctanoyl-CoA. Reaction R04745. No gene is listed for this step.
(20) 3-Oxooctanoyl-CoA <=> Hexanoyl-CoA + Acetyl-CoA. Hexanoyl-CoA + Acetyl-CoA <=> CoA + 3-Oxooctanoyl-CoA (R04747, EC 2.3.1.16). Catalysed by acetyl-CoA acyltransferase: QPK07_07610.
(21) Hexanoyl-CoA => trans-Hex-2-enoyl-CoA. Hexanoyl-CoA + FAD <=> trans-Hex-2-enoyl-CoA + FADH2 (R04751, EC 1.3.3.6, 1.3.8.7). Catalysed by acyl-CoA oxidase: QPK07_08100; acyl-CoA dehydrogenase: QPK07_07115.
(22) trans-Hex-2-enoyl-CoA <=> (S)-Hydroxyhexanoyl-CoA. Reaction R04749. No gene is listed for this step.
(23) (S)-Hydroxyhexanoyl-CoA <=> 3-Oxohexanoyl-CoA. Reaction R04748. No gene is listed for this step.
(24) 3-Oxohexanoyl-CoA <=> Butanoyl-CoA + Acetyl-CoA. Acetyl-CoA + Butanoyl-CoA <=> CoA + 3-Oxohexanoyl-CoA (R01177, EC 2.3.1.16). Catalysed by acetyl-CoA acyltransferase: QPK07_07610.
(25) Butanoyl-CoA <=> Crotonoyl-CoA. Butanoyl-CoA + FAD <=> FADH2 + Crotonoyl-CoA (R01175, EC 1.3.3.6, 1.3.8.7). Catalysed by acyl-CoA oxidase: QPK07_08100; acyl-CoA dehydrogenase: QPK07_07115.
(26) Crotonoyl-CoA <=> (S)-3-Hydroxybutanoyl-CoA. Reaction R03026. No gene is listed for this step.
(27) (S)-3-Hydroxybutanoyl-CoA <=> Acetoacetyl-CoA. Reaction R01975. No gene is listed for this step.
(28) Acetoacetyl-CoA <=> Acetyl-CoA. 2 Acetyl-CoA <=> CoA + Acetoacetyl-CoA (R00238, EC 2.3.1.16). Catalysed by acetyl-CoA acyltransferase: QPK07_07610.

Fatty acid biosynthesis, initiation (module M00082, partly present):
(1) Acetyl-CoA => Malonyl-CoA. ATP + Acetyl-CoA + HCO3- <=> ADP + Orthophosphate + Malonyl-CoA (R00742, EC 6.4.1.2). Catalysed by acetyl-CoA/propionyl-CoA/long-chain acyl-CoA carboxylase, biotin carboxylase, biotin carboxyl carrier protein: QPK07_10865.
(2) Malonyl-CoA => Malonyl-[acyl-carrier protein]. Malonyl-CoA + Acyl-carrier protein <=> CoA + Malonyl-[acyl-carrier protein] (R01626, EC 2.3.1.39). Catalysed by [acyl-carrier-protein] S-malonyltransferase: QPK07_07080.
(3) From the substrate of step 1: Acetyl-CoA => Acetyl-[acyl-carrier protein]. Reaction R01624. No gene is listed for this step.
(4) Acetyl-[acyl-carrier protein] + Malonyl-[acyl-carrier protein] => Acetoacetyl-[acp]. Acetyl-[acyl-carrier protein] + Malonyl-[acyl-carrier protein] <=> Acetoacetyl-[acp] + CO2 + Acyl-carrier protein (R04355, EC 2.3.1.179). Catalysed by 3-oxoacyl-[acyl-carrier-protein] synthase II: QPK07_07065.
  Alternative to steps 3-4: Acetyl-CoA + Malonyl-[acyl-carrier protein] => Acetoacetyl-[acp]. Acetyl-CoA + Malonyl-[acyl-carrier protein] <=> Acetoacetyl-[acp] + CoA + CO2 (R10707, EC 2.3.1.180). Catalysed by 3-oxoacyl-[acyl-carrier-protein] synthase III: QPK07_07075, QPK07_07680, QPK07_13620.

Further reactions:
  Acetoacetyl-[acp] => (3R)-3-Hydroxybutanoyl-[acyl-carrier protein]. (3R)-3-Hydroxybutanoyl-[acyl-carrier protein] + NADP+ <=> Acetoacetyl-[acp] + NADPH + H+ (R04533, EC 1.1.1.100). Catalysed by 3-oxoacyl-[acyl-carrier protein] reductase: QPK07_02930, QPK07_05865.
  Butyryl-[acp] + Malonyl-[acyl-carrier protein] => 3-Oxohexanoyl-[acp]. Butyryl-[acp] + Malonyl-[acyl-carrier protein] <=> 3-Oxohexanoyl-[acp] + CO2 + Acyl-carrier protein (R04952, EC 2.3.1.179). Catalysed by 3-oxoacyl-[acyl-carrier-protein] synthase II: QPK07_07065.
  3-Oxohexanoyl-[acp] => (3R)-3-Hydroxyhexanoyl-[acyl-carrier protein]. (3R)-3-Hydroxyhexanoyl-[acyl-carrier protein] + NADP+ <=> 3-Oxohexanoyl-[acp] + NADPH + H+ (R04953, EC 1.1.1.100). Catalysed by 3-oxoacyl-[acyl-carrier protein] reductase: QPK07_02930, QPK07_05865.
  Hexanoyl-[acp] + Malonyl-[acyl-carrier protein] => 3-Oxooctanoyl-[acp]. Hexanoyl-[acp] + Malonyl-[acyl-carrier protein] <=> 3-Oxooctanoyl-[acp] + CO2 + Acyl-carrier protein (R04957, EC 2.3.1.179). Catalysed by 3-oxoacyl-[acyl-carrier-protein] synthase II: QPK07_07065.
  3-Oxooctanoyl-[acp] => (3R)-3-Hydroxyoctanoyl-[acyl-carrier protein]. (3R)-3-Hydroxyoctanoyl-[acyl-carrier protein] + NADP+ <=> 3-Oxooctanoyl-[acp] + NADPH + H+ (R04536, EC 1.1.1.100). Catalysed by 3-oxoacyl-[acyl-carrier protein] reductase: QPK07_02930, QPK07_05865.
  Octanoyl-[acp] + Malonyl-[acyl-carrier protein] => 3-Oxodecanoyl-[acp]. Octanoyl-[acp] + Malonyl-[acyl-carrier protein] <=> 3-Oxodecanoyl-[acp] + CO2 + Acyl-carrier protein (R04960, EC 2.3.1.179). Catalysed by 3-oxoacyl-[acyl-carrier-protein] synthase II: QPK07_07065.
  3-Oxodecanoyl-[acp] => (3R)-3-Hydroxydecanoyl-[acyl-carrier protein]. (3R)-3-Hydroxydecanoyl-[acyl-carrier protein] + NADP+ <=> 3-Oxodecanoyl-[acp] + NADPH (R04534, EC 1.1.1.100). Catalysed by 3-oxoacyl-[acyl-carrier protein] reductase: QPK07_02930, QPK07_05865.
  Decanoyl-[acp] + Malonyl-[acyl-carrier protein] => 3-Oxododecanoyl-[acp]. Decanoyl-[acp] + Malonyl-[acyl-carrier protein] <=> 3-Oxododecanoyl-[acp] + CO2 + Acyl-carrier protein (R04963, EC 2.3.1.179). Catalysed by 3-oxoacyl-[acyl-carrier-protein] synthase II: QPK07_07065.
  3-Oxododecanoyl-[acp] => (3R)-3-Hydroxydodecanoyl-[acyl-carrier protein]. (3R)-3-Hydroxydodecanoyl-[acyl-carrier protein] + NADP+ <=> 3-Oxododecanoyl-[acp] + NADPH + H+ (R04964, EC 1.1.1.100). Catalysed by 3-oxoacyl-[acyl-carrier protein] reductase: QPK07_02930, QPK07_05865.
  Dodecanoyl-[acyl-carrier protein] + Malonyl-[acyl-carrier protein] => 3-Oxotetradecanoyl-[acp]. Dodecanoyl-[acyl-carrier protein] + Malonyl-[acyl-carrier protein] <=> 3-Oxotetradecanoyl-[acp] + CO2 + Acyl-carrier protein (R04726, EC 2.3.1.179). Catalysed by 3-oxoacyl-[acyl-carrier-protein] synthase II: QPK07_07065.
  3-Oxotetradecanoyl-[acp] => (3R)-3-Hydroxytetradecanoyl-[acyl-carrier protein]. (3R)-3-Hydroxytetradecanoyl-[acyl-carrier protein] + NADP+ <=> 3-Oxotetradecanoyl-[acp] + NADPH + H+ (R04566, EC 1.1.1.100). Catalysed by 3-oxoacyl-[acyl-carrier protein] reductase: QPK07_02930, QPK07_05865.
  Tetradecanoyl-[acp] + Malonyl-[acyl-carrier protein] => 3-Oxohexadecanoyl-[acp]. Tetradecanoyl-[acp] + Malonyl-[acyl-carrier protein] <=> 3-Oxohexadecanoyl-[acp] + CO2 + Acyl-carrier protein (R04968, EC 2.3.1.179). Catalysed by 3-oxoacyl-[acyl-carrier-protein] synthase II: QPK07_07065.
  3-Oxohexadecanoyl-[acp] => (3R)-3-Hydroxypalmitoyl-[acyl-carrier protein]. (3R)-3-Hydroxypalmitoyl-[acyl-carrier protein] + NADP+ <=> 3-Oxohexadecanoyl-[acp] + NADPH + H+ (R04543, EC 1.1.1.100). Catalysed by 3-oxoacyl-[acyl-carrier protein] reductase: QPK07_02930, QPK07_05865.
  (6Z,9Z,12Z,15Z,18Z,21Z)-Tetracosahexaenoyl-CoA => (2E,6Z,9Z,12Z,15Z,18Z,21Z)-Tetracosaheptaenoyl-CoA. (6Z,9Z,12Z,15Z,18Z,21Z)-Tetracosahexaenoyl-CoA + Oxygen <=> (2E,6Z,9Z,12Z,15Z,18Z,21Z)-Tetracosaheptaenoyl-CoA + Hydrogen peroxide (R07934, EC 1.3.3.6). Catalysed by acyl-CoA oxidase: QPK07_08100.
  (6Z,9Z,12Z,15Z,18Z)-Tetracosapentaenoyl-CoA => (2E,6Z,9Z,12Z,15Z,18Z)-Tetracosahexaenoyl-CoA. (6Z,9Z,12Z,15Z,18Z)-Tetracosapentaenoyl-CoA + Oxygen <=> (2E,6Z,9Z,12Z,15Z,18Z)-Tetracosahexaenoyl-CoA + Hydrogen peroxide (R07950, EC 1.3.3.6). Catalysed by acyl-CoA oxidase: QPK07_08100.
  Hexadecanoic acid => Palmitoyl-CoA. ATP + Hexadecanoic acid + CoA <=> AMP + Palmitoyl-CoA + Diphosphate (R01280, EC 6.2.1.3). Catalysed by long-chain-fatty-acid---CoA ligase: QPK07_04825, QPK07_06560, QPK07_07165.
  Hexadecanoyl-[acp] => 3-Oxostearoyl-[acp]. Hexadecanoyl-[acp] + Malonyl-[acyl-carrier protein] <=> 3-Oxostearoyl-[acp] + Acyl-carrier protein + CO2 (R07762, EC 2.3.1.179). Catalysed by 3-oxoacyl-[acyl-carrier-protein] synthase II: QPK07_07065.
  3-Oxostearoyl-[acp] => (3R)-3-Hydroxyoctadecanoyl-[acyl-carrier protein]. 3-Oxostearoyl-[acp] + NADPH + H+ <=> (3R)-3-Hydroxyoctadecanoyl-[acyl-carrier protein] + NADP+ (R07763, EC 1.1.1.100). Catalysed by 3-oxoacyl-[acyl-carrier protein] reductase: QPK07_02930, QPK07_05865.

Modules complete in this genome:
  beta-Oxidation, acyl-CoA synthesis (M00086)
